One subsystem of bin8.mdl (vicru93/Community-scale-metabolic-modelling-in-AD), a genome-scale metabolic model of an organism or community that the file does not name: 6 reactions and 6 genes.
The model file names no subsystems; reactions are grouped by the subsystem or pathway that their identifiers have in BiGG, VMH, KEGG or MetaCyc, so a group may be only a fragment of its pathway.

- ATP + meso-2,6-Diaminopimelate + UDP-N-acetylmuramoyl-L-alanyl-D-glutamate -> ADP + Phosphate + H+ + UDP-N-acetylmuramoyl-L-alanyl-D-gamma-glutamyl-meso-2-6-diaminopimelate in the cytosol. UDP-N-acetylmuramoyl-L-alanyl-D-glutamate:(L)-meso-2,6-diaminoheptanedioate gamma-ligase (ADP-forming) (EC 6.3.2.13), encoded by bin8.fa_assembly.RAST.CDS.1492 and bin8.fa_assembly.RAST.CDS.1492_mRNA.
- ATP + Ala-Ala + UDP-N-acetylmuramoyl-L-alanyl-D-gamma-glutamyl-meso-2-6-diaminopimelate -> ADP + Phosphate + H+ + UDP-N-acetylmuramoyl-L-alanyl-D-glutamyl-6-carboxy-L-lysyl-D-alanyl- D-alanine in the cytosol. UDP-N-acetylmuramoyl-L-alanyl-D-glutamyl-meso-2,6-diaminoheptanedioate:D-alanyl-D-alanine ligase(ADP-forming) (EC 6.3.2.10, 6.3.2.15), encoded by bin8.fa_assembly.RAST.CDS.1771_mRNA and bin8.fa_assembly.RAST.CDS.1771.
- H2O + N-Succinyl-L-2,6-diaminopimelate <-> Succinate + LL-2,6-Diaminopimelate in the cytosol. N-Succinyl-LL-2,6-diaminoheptanedioate amidohydrolase (EC 3.5.1.18), encoded by bin8.fa_assembly.RAST.CDS.728_mRNA and bin8.fa_assembly.RAST.CDS.728.
- L-2-Amino-6-oxopimelate -> H2O + H+ + tetrahydrodipicolinate in the cytosol. rxn03012 (EC 3.5.99.-), no gene assigned.
- H+ + meso-2,6-Diaminopimelate -> CO2 + L-Lysine in the cytosol. meso-2,6-diaminoheptanedioate carboxy-lyase (L-lysine-forming) (EC 4.1.1.20), no gene assigned.
- NADPH + H+ + Dihydrodipicolinate -> NADP + tetrahydrodipicolinate in the cytosol. 2,3,4,5-Tetrahydrodipicolinate:NADP+ oxidoreductase (EC 1.3.1.26), no gene assigned.

Subsystem: Lysine biosynthesis